One subsystem of 2015_07_30_model (marichards/methanococcus), a genome-scale metabolic model of an organism or community that the file does not name: 7 reactions and 6 genes.

1. L-Aspartate-4-semialdehyde hydro-lyase (adding pyruvate and, EC 4.2.1.52
   L-Aspartate4-semialdehyde + Pyruvate -> H + 2 H2O + Dihydrodipicolinate  (cytosol)
   Genes: mmp0576

2. 2,3,4,5-Tetrahydrodipicolinate:NADP+ oxidoreductase, EC 1.3.1.26
   H + NADPH + Dihydrodipicolinate -> NADP + tetrahydrodipicolinate  (cytosol)
   Genes: mmp0923

3. Acetyl-CoA:L-2,3,4,5-tetrahydrodipicolinate N2-acetyltransferase, EC 2.3.1.89
   Acetyl-CoA + H2O + tetrahydrodipicolinate -> CoA + L-2-Acetamido-6-oxopimelate  (cytosol)
   Genes: mmp0350

4. Acetyl-L,L-diaminopimelate aminotransferase, EC 2.6.1.-
   L-Glutamate + L-2-Acetamido-6-oxopimelate -> 2-Oxoglutarate + N-acetyl-LL-2_6-diaminopimelate  (cytosol)
   Genes: mmp1072

5. N6-Acetyl-LL-2,6-diaminoheptanedioate amidohydrolase, EC 3.5.1.47
   H2O + N-acetyl-LL-2_6-diaminopimelate -> Acetate + LL-2_6-Diaminopimelate  (cytosol)

6. LL-2,6-Diaminoheptanedioate 2-epimerase, EC 5.1.1.7
   LL-2_6-Diaminopimelate <-> meso-2_6-Diaminopimelate  (cytosol)
   Genes: mmp0917

7. meso-2,6-Diaminoheptanedioate carboxy-lyase, EC 4.1.1.20
   H + meso-2_6-Diaminopimelate -> CO2 + L-Lysine  (cytosol)
   Genes: mmp1200

Subsystem: Lysine Biosynthesis DAP Pathway